# Cardiolipin Biosynthesis CL(a-13:0/i-20:0/a-17:0/18:2(9Z,11Z))[rac] (SMP0476084)

Organism: Homo sapiens
Category: Metabolite Pathway / Metabolic

## Description
Cardiolipin (CL) is an important component of the inner mitochondrial membrane where it constitutes about 20% of the total lipid composition. It is essential for the optimal function of numerous enzymes that are involved in mitochondrial energy metabolism (Wikipedia). Cardiolipin biosynthesis occurs mainly in the mitochondria, but there also exists an alternative synthesis route for CDP-diacylglycerol that takes place in the endoplasmic reticulum. This second route may supplement this pathway. All membrane-localized enzymes are coloured dark green in the image. First, dihydroxyacetone phosphate (or glycerone phosphate) from glycolysis is used by the cytosolic enzyme glycerol-3-phosphate dehydrogenase [NAD(+)] to synthesize sn-glycerol 3-phosphate. Second, the mitochondrial outer membrane enzyme glycerol-3-phosphate acyltransferase esterifies an acyl-group to the sn-1 position of sn-glycerol 3-phosphate to form 1-acyl-sn-glycerol 3-phosphate (lysophosphatidic acid or LPA). Third, the enzyme 1-acyl-sn-glycerol-3-phosphate acyltransferase converts LPA into phosphatidic acid (PA or 1,2-diacyl-sn-glycerol 3-phosphate) by esterifying an acyl-group to the sn-2 position of the glycerol backbone. PA is then transferred to the inner mitochondrial membrane to continue cardiolipin synthesis. Fourth, magnesium-dependent phosphatidate cytidylyltransferase catalyzes the conversion of PA into CDP-diacylglycerol. Fifth, CDP-diacylglycerol--glycerol-3-phosphate 3-phosphatidyltransferase synthesizes phosphatidylglycerophosphate (PGP). Sixth, phosphatidylglycerophosphatase and protein-tyrosine phosphatase dephosphorylates PGP to form phosphatidylglycerol (PG). Last, cardiolipin synthase catalyzes the synthesis of cardiolipin by transferring a phosphatidyl group from a second CDP-diacylglycerol to PG. It requires a divalent metal cation cofactor.

## Reactions among these elements
1. Dihydroxyacetone phosphate + NADH => Glycerol 3-phosphate + NAD; catalysed by Glycerol-3-phosphate dehydrogenase [NAD(+)], cytoplasmic (GPD1)
2. Anteisotridecanoyl-CoA + Glycerol 3-phosphate => Coenzyme A + LysoPA(a-13:0/0:0); catalysed by Glycerol-3-phosphate acyltransferase (GPAM)
3. LysoPA(a-13:0/0:0) + Isoeicosanoyl-CoA => PA(a-13:0/i-20:0) + Coenzyme A; catalysed by 1-Acyl-sn-glycerol-3-phosphate acyltransferase epsilon (AGPAT5)
4. Cytidine triphosphate + PA(a-13:0/i-20:0) => Pyrophosphate + CDP-DG(a-13:0/i-20:0); catalysed by Phosphatidate cytidylyltransferase 2 (CDS2)
5. CDP-DG(a-13:0/i-20:0) + Glycerol 3-phosphate => PGP(a-13:0/i-20:0) + Cytidine monophosphate; catalysed by CDP-diacylglycerol--glycerol-3-phosphate 3-phosphatidyltransferase, mitochondrial (PGS1)

## Proteins
Glycerol-3-phosphate dehydrogenase [NAD(+)], cytoplasmic (GPD1, P21695); 1-Acyl-sn-glycerol-3-phosphate acyltransferase epsilon (AGPAT5, Q9NUQ2); Phosphatidate cytidylyltransferase 2 (CDS2, O95674); CDP-diacylglycerol--glycerol-3-phosphate 3-phosphatidyltransferase, mitochondrial (PGS1, Q32NB8); Phosphatidylglycerophosphatase and protein-tyrosine phosphatase 1 (PTPMT1, Q8WUK0); Cardiolipin synthase (CRLS1, Q9UJA2); Glycerol-3-phosphate acyltransferase

## Genes in the diagram
GPAM

## Metabolites
Anteisotridecanoyl-CoA; CDP-DG(a-13:0/i-20:0); CDP-DG(a-17:0/18:2(9Z,11Z)); Coenzyme A; Cytidine monophosphate; Cytidine triphosphate; Dihydroxyacetone phosphate; Glycerol 3-phosphate; Hydrogen Ion; Isoeicosanoyl-CoA; LysoPA(a-13:0/0:0); NAD; NADH; PA(a-13:0/i-20:0); PG(16:0/16:0); PGP(a-13:0/i-20:0); Phosphate; Pyrophosphate; Water

## References
PMID 16678169, PMID 21173190, PMID 22409430, PMID 16460752, PMID 24549054, PMID 7772607, PMID 14702039, PMID 17974005